Pentose phosphate pathway in Klebsiella oxytoca (strain ATCC 8724 / DSM 4798 / JCM 20051 / NBRC 3318 / NRRL B-199 / KCTC 1686)
Subsystem of Path2Models BMID000000141743, a genome-scale metabolic model of Klebsiella oxytoca (strain ATCC 8724 / DSM 4798 / JCM 20051 / NBRC 3318 / NRRL B-199 / KCTC 1686). It holds 35 reactions and 96 genes.
The model assigns no subsystems; reactions are grouped by the KEGG pathway of their KEGG reaction, so a group may be only a fragment of its pathway. Arrows are two-way because the pipeline did not curate directions.

1. D-fructose-1,6-bisphosphate D-glyceraldehyde-3-phosphate-lyase (glycerone-phosphate-forming), EC 4.1.2.13
   D-fructofuranose 1,6-bisphosphate(4-) <-> D-glyceraldehyde 3-phosphate + glycerone phosphate  (intracellular)
   Genes: KOX_02580 or KOX_06120 or KOX_06125 or KOX_06980 or KOX_25480 or MetaCyc_GH6O_523_MONOMER or MetaCyc_GH6O_5162_MONOMER
   KEGG R01068, R01070

2. 2-dehydro-3-deoxy-D-gluconate-6-phosphate D-glyceraldehyde-3-phosphate-lyase, EC 4.1.2.-, 4.1.2.14
   pyruvate + D-glyceraldehyde 3-phosphate <-> 2-dehydro-3-deoxy-6-phosphonato-D-gluconate(3-)  (intracellular)
   Genes: KOX_23850 or MetaCyc_GH6O_4833_MONOMER
   KEGG R05605

3. ATP:2-dehydro-3-deoxy-D-gluconate 6-phosphotransferase, EC 2.7.1.45
   H(+) + 2-dehydro-3-deoxy-6-phosphonato-D-gluconate(3-) + ADP <-> ATP + 2-dehydro-3-deoxy-D-gluconate  (intracellular)
   Genes: KOX_05360 or KOX_05550 or MetaCyc_GH6O_1083_MONOMER
   KEGG R01541

4. 6-Phospho-D-gluconate hydro-lyase(2-dehydro-3-deoxy-6-phospho-D-gluconate-forming), EC 4.2.1.12
   H2O + 2-dehydro-3-deoxy-6-phosphonato-D-gluconate(3-) <-> 6-phosphonatooxy-D-gluconate  (intracellular)
   Genes: KOX_23855 or MetaCyc_GH6O_4834_MONOMER
   KEGG R02036

5. 6-phospho-D-gluconate:NADP+ 2-oxidoreductase (decarboxylating), EC 1.1.1.-, 1.1.1.44
   CO(2) + D-ribulose 5-phosphate(2-) + NADPH <-> 6-phosphonatooxy-D-gluconate + NADP(+)  (intracellular)
   Genes: KOX_25145 or MetaCyc_GH6O_5075_MONOMER or MetaCyc_GH6O_5099_MONOMER
   KEGG R01528

6. 6-Phospho-D-glucono-1,5-lactone lactonohydrolase, EC 3.1.1.31
   H2O + 6-O-phosphono-D-glucono-1,5-lactone <-> H(+) + 6-phosphonatooxy-D-gluconate  (intracellular)
   Genes: KOX_14825 or MetaCyc_GH6O_1336_MONOMER or MetaCyc_GH6O_3027_MONOMER
   KEGG R02035

7. ATP:D-Gluconate 6-phosphotransferase, EC 2.7.1.12
   H(+) + 6-phosphonatooxy-D-gluconate + ADP <-> ATP + D-gluconate  (intracellular)
   Genes: KOX_04750 or MetaCyc_GH6O_963_MONOMER
   KEGG R01737

8. D-gluconate:NADP+ 2-oxidoreductase, EC 1.1.1.215
   H(+) + 2-dehydro-D-gluconate + NADPH <-> D-gluconate + NADP(+)  (intracellular)
   Genes: KOX_05560 or MetaCyc_GH6O_1124_MONOMER
   KEGG R01739

9. D-Gluconate:(acceptor) 2-oxidoreductase, EC 1.1.99.3
   H(+) + D-gluconate + FAD <-> H(+) + FADH2 + 2-dehydro-D-gluconate  (intracellular)
   Genes: KOX_05560
   KEGG R01741

10. ATP:2-dehydro-D-gluconate 6-phosphate, EC 2.7.1.13
   H(+) + 6-phospho-2-dehydro-D-gluconate(3-) + ADP <-> ATP + 2-dehydro-D-gluconate  (intracellular)
   Genes: MetaCyc_GH6O_1122_MONOMER
   KEGG R02658

11. D-Glucono-1,5-lactone lactonohydrolase, EC 3.1.1.17
   H2O + D-glucono-1,5-lactone <-> H(+) + D-gluconate  (intracellular)
   Genes: MetaCyc_GH6O_11_MONOMER or MetaCyc_GH6O_412_MONOMER
   KEGG R01519

12. D-glucose-6-phosphate:NADP+ 1-oxidoreductase, EC 1.1.1.49
   H(+) + 6-O-phosphono-D-glucono-1,5-lactone + NADPH <-> NADP(+) + beta-D-glucose 6-phosphate(2-)  (intracellular)
   Genes: KOX_23860 or MetaCyc_GH6O_4835_MONOMER
   KEGG R00835, R02736

13. alpha-D-Glucose 6-phosphate ketol-isomerase, EC 5.1.3.15, 5.3.1.9
   alpha-D-glucose 6-phosphate(2-) <-> beta-D-glucose 6-phosphate(2-)  (intracellular)
   Genes: KOX_08170 or KOX_17980
   KEGG R02739

14. beta-D-Glucose:NADP+ 1-oxoreductase, EC 1.1.1.119, 1.1.1.47
   H(+) + D-glucono-1,5-lactone + NADPH <-> beta-D-glucose + NADP(+)  (intracellular)
   Genes: MetaCyc_GH6O_2270_MONOMER or MetaCyc_GH6O_4524_MONOMER
   KEGG R01521

15. 6-phospho-D-gluconate:NADP+ 2-oxidoreductase, EC 1.1.1.43
   H(+) + 6-phospho-2-dehydro-D-gluconate(3-) + NADPH <-> 6-phosphonatooxy-D-gluconate + NADP(+)  (intracellular)
   Genes: MetaCyc_GH6O_1124_MONOMER
   KEGG R02034

16. D-glyceraldehyde 3-phosphate:NADP+ oxidoreductase, EC 1.2.1.9
   H2O + NADP(+) + D-glyceraldehyde 3-phosphate <-> 2 H(+) + 3-phospho-D-glycerate + NADPH  (intracellular)
   Genes: MetaCyc_GH6O_3661_MONOMER or MetaCyc_GH6O_3937_MONOMER or MetaCyc_GH6O_3972_MONOMER
   KEGG R01058

17. 2-deoxy-D-ribose-5-phosphate acetaldehyde-lyase (D-glyceraldehyde-3-phosphate-forming), EC 4.1.2.4
   D-glyceraldehyde 3-phosphate + acetaldehyde <-> 2-deoxy-D-ribofuranose 5-phosphate(2-)  (intracellular)
   Genes: KOX_01970 or KOX_10305 or MetaCyc_GH6O_402_MONOMER or MetaCyc_GH6O_2104_MONOMER
   KEGG R01066

18. R02750, EC 2.7.1.15
   H(+) + 2-deoxy-D-ribofuranose 5-phosphate(2-) + ADP <-> ATP + Deoxyribose  (intracellular)
   Genes: KOX_06810 or KOX_20705
   KEGG R02750

19. 2-deoxy-D-ribose 1-phosphate 1,5-phosphomutase, EC 5.4.2.7
   2-deoxy-alpha-D-ribose 1-phosphate(2-) <-> 2-deoxy-D-ribofuranose 5-phosphate(2-)  (intracellular)
   Genes: KOX_10315 or MetaCyc_GH6O_2106_MONOMER
   KEGG R02749

20. Sedoheptulose-7-phosphate:D-glyceraldehyde-3-phosphate glycolaldehyde transferase, EC 2.2.1.1
   sedoheptulose 7-phosphate(2-) + D-glyceraldehyde 3-phosphate <-> D-xylulose 5-phosphate(2-) + D-ribose 5-phosphate  (intracellular)
   Genes: KOX_02620 or KOX_13875 or KOX_13880 or KOX_15060 or KOX_15065 or KOX_15945 or KOX_15950 or KOX_17475 or KOX_26445 or KOX_26450 or KOX_27035 or MetaCyc_GH6O_531_MONOMER or MetaCyc_GH6O_3074_MONOMER or MetaCyc_GH6O_3559_MONOMER or MetaCyc_GH6O_4157_MONOMER or MetaCyc_GH6O_5354_MONOMER or MetaCyc_GH6O_5477_MONOMER
   KEGG R01641

21. ATP:D-ribose-5-phosphate diphosphotransferase, EC 2.7.6.1
   H(+) + AMP + 5-phosphoribosyl diphosphate <-> ATP + D-ribose 5-phosphate  (intracellular)
   Genes: KOX_04485 or KOX_23205 or MetaCyc_GH6O_4704_MONOMER
   KEGG R01049

22. D-Ribose 1,5-phosphomutase, EC 5.4.2.2, 5.4.2.7
   alpha-D-ribose 1-phosphate(2-) <-> D-ribose 5-phosphate  (intracellular)
   Genes: KOX_10315 or KOX_14430 or MetaCyc_GH6O_2106_MONOMER
   KEGG R01057

23. ATP:D-ribose 5-phosphotransferase, EC 2.7.1.15
   H(+) + ADP + D-ribose 5-phosphate <-> ATP + beta-D-ribose  (intracellular)
   Genes: KOX_06810 or KOX_20705
   KEGG R01051

24. D-ribose-5-phosphate aldose-ketose-isomerase, EC 5.3.1.20, 5.3.1.6
   D-ribulose 5-phosphate(2-) <-> D-ribose 5-phosphate  (intracellular)
   Genes: KOX_02530 or KOX_08520 or KOX_17465 or MetaCyc_GH6O_513_MONOMER or MetaCyc_GH6O_1735_MONOMER or MetaCyc_GH6O_3557_MONOMER
   KEGG R01056

25. D-Ribulose-5-phosphate 3-epimerase, EC 5.1.3.1
   D-xylulose 5-phosphate(2-) <-> D-ribulose 5-phosphate(2-)  (intracellular)
   Genes: KOX_04590 or MetaCyc_GH6O_931_MONOMER
   KEGG R01529

26. D-Fructose 6-phosphate:D-glyceraldehyde-3-phosphate glycolaldehyde transferase, EC 2.2.1.1
   D-xylulose 5-phosphate(2-) + D-erythrose 4-phosphate(2-) <-> D-glyceraldehyde 3-phosphate + beta-D-fructofuranose 6-phosphate(2-)  (intracellular)
   Genes: KOX_02620 or KOX_13875 or KOX_13880 or KOX_15060 or KOX_15065 or KOX_15945 or KOX_15950 or KOX_17475 or KOX_26445 or KOX_26450 or KOX_27035 or MetaCyc_GH6O_531_MONOMER or MetaCyc_GH6O_3074_MONOMER or MetaCyc_GH6O_3559_MONOMER or MetaCyc_GH6O_4157_MONOMER or MetaCyc_GH6O_5354_MONOMER or MetaCyc_GH6O_5477_MONOMER
   KEGG R01067, R01830

27. sedoheptulose-7-phosphate:D-glyceraldehyde-3-phosphate glyceronetransferase, EC 2.2.1.2
   D-erythrose 4-phosphate(2-) + beta-D-fructofuranose 6-phosphate(2-) <-> sedoheptulose 7-phosphate(2-) + D-glyceraldehyde 3-phosphate  (intracellular)
   Genes: KOX_10435 or KOX_17470 or MetaCyc_GH6O_2130_MONOMER or MetaCyc_GH6O_3558_MONOMER
   KEGG R01827, R08575

28. ATP:D-fructose-6-phosphate 1-phosphotransferase, EC 2.7.1.11
   H(+) + D-fructofuranose 1,6-bisphosphate(4-) + ADP <-> ATP + beta-D-fructofuranose 6-phosphate(2-)  (intracellular)
   Genes: KOX_03500 or KOX_06965 or KOX_07260 or KOX_22945 or KOX_06025 or KOX_09115 or MetaCyc_GH6O_707_MONOMER or MetaCyc_GH6O_1404_MONOMER or MetaCyc_GH6O_1463_MONOMER or MetaCyc_GH6O_4652_MONOMER
   KEGG R00756, R04779

29. D-Fructose-1,6-bisphosphate 1-phosphohydrolase, EC 3.1.3.11
   H2O + D-fructofuranose 1,6-bisphosphate(4-) <-> beta-D-fructofuranose 6-phosphate(2-) + phosphate  (intracellular)
   Genes: KOX_06025 or KOX_09115 or KOX_03500 or KOX_06965 or KOX_07260 or KOX_22945 or MetaCyc_GH6O_1215_MONOMER or MetaCyc_GH6O_1858_MONOMER
   KEGG R00762, R04780

30. alpha-D-Glucose 6-phosphate ketol-isomerase, EC 5.3.1.9
   beta-D-fructofuranose 6-phosphate(2-) <-> alpha-D-glucose 6-phosphate(2-)  (intracellular)
   Genes: KOX_08170 or MetaCyc_GH6O_1667_MONOMER
   KEGG R02740

31. ADP:D-fructose-6-phosphate 1-phosphotransferase, EC 2.7.1.146
   H(+) + AMP + D-fructofuranose 1,6-bisphosphate(4-) <-> ADP + beta-D-fructofuranose 6-phosphate(2-)  (intracellular)
   Genes: KOX_03500 or KOX_06025 or KOX_06965 or KOX_07260 or KOX_09115 or KOX_22945
   KEGG R05805, R09084

32. ATP:ribose-1,5-bisphosphate phosphotransferase, EC 2.7.4.23
   5-phosphoribosyl diphosphate + ADP <-> ATP + alpha-D-ribose 1,5-bisphosphate  (intracellular)
   Genes: KOX_08535 or MetaCyc_GH6O_1738_MONOMER
   KEGG R06836

33. D-glucose:ubiquinone oxidoreductase, EC 1.1.5.2
   D-glucono-1,5-lactone + Ubiquinol <-> D-glucopyranose + Ubiquinone  (intracellular)
   Genes: KOX_11135
   KEGG R06620

34. D-glucose:acceptor 1-oxidoreductase, EC 1.1.99.10, 1.1.99.35
   AH2 + D-glucono-1,5-lactone <-> D-glucopyranose + an oxidized electron acceptor  (intracellular)
   Genes: KOX_11135 or MetaCyc_GH6O_2270_MONOMER or MetaCyc_GH6O_4524_MONOMER
   KEGG R00305

35. ATP:(R)-glycerate 2-phosphotransferase, EC 2.7.1.165, 2.7.1.31
   H(+) + 2-phospho-D-glycerate + ADP <-> D-glycerate + ATP  (intracellular)
   Genes: MetaCyc_GH6O_241_MONOMER or MetaCyc_GH6O_415_MONOMER or MetaCyc_GH6O_699_MONOMER
   KEGG R08572